Metabolic pathways - Triticum dicoccoides (wild emmer wheat) (part 15 of 16)
KEGG pathway tdc01100
Organism: Triticum dicoccoides (wild emmer wheat) (Eukaryotes > Plants > Monocots > Grass family)
Projected from a reference pathway through KEGG orthologs, so not all of it need apply to this organism.

## Further reactions
* UDPMurNAc(oyl-L-Ala-D-gamma-Glu-L-Lys-D-Ala-D-Ala) <=> MurAc(oyl-L-Ala-D-gamma-Glu-L-Lys-D-Ala-D-Ala)-diphospho-undecaprenol. UDPMurNAc(oyl-L-Ala-D-gamma-Glu-L-Lys-D-Ala-D-Ala) + di-trans,poly-cis-Undecaprenyl phosphate <=> UMP + MurAc(oyl-L-Ala-D-gamma-Glu-L-Lys-D-Ala-D-Ala)-diphospho-undecaprenol (R05629, EC 2.7.8.13). Catalysed by phospho-N-acetylmuramoyl-pentapeptide-transferase: 119267538, 119275443.
* MurAc(oyl-L-Ala-D-gamma-Glu-L-Lys-D-Ala-D-Ala)-diphospho-undecaprenol <=> Undecaprenyl-diphospho-N-acetylmuramoyl-(N-acetylglucosamine)-L-alanyl-gamma-D-glutamyl-L-lysyl-D-alanyl-D-alanine. MurAc(oyl-L-Ala-D-gamma-Glu-L-Lys-D-Ala-D-Ala)-diphospho-undecaprenol + UDP-N-acetyl-alpha-D-glucosamine <=> Undecaprenyl-diphospho-N-acetylmuramoyl-(N-acetylglucosamine)-L-alanyl-gamma-D-glutamyl-L-lysyl-D-alanyl-D-alanine + UDP (R05662, EC 2.4.1.227). Catalysed by UDP-N-acetylglucosamine--N-acetylmuramyl-(pentapeptide) pyrophosphoryl-undecaprenol N-acetylglucosamine transferase: 119276036.
* XTP <=> Xanthosine 5'-phosphate. XTP + H2O <=> Xanthosine 5'-phosphate + Diphosphate (R02720, EC 3.6.1.66). Catalysed by XTP/dITP diphosphohydrolase: 119268072, 119332362.
* Tropine <=> Tropinone. Tropine + NADP+ <=> Tropinone + NADPH + H+ (R02832, EC 1.1.1.206). Catalysed by tropinone reductase I: 119269910, 119269911, 119272940, 119272949, 119277921, 119282057, 119283869, 119283871, 119283873, 119283876, 119285246, 119285248, 119286130, 119289380, 119289381, 119289421, 119290854, 119290856, 119295700, 119298898, 119306753, 119306754, 119306831, 119306833, 119307189, 119311699, 119311707, 119337303, 119349453, 119355724, 119356728, 119359697, 119368027, 119368521.
* Pantetheine <=> Pantetheine 4'-phosphate. ATP + Pantetheine <=> ADP + Pantetheine 4'-phosphate (R02971, EC 2.7.1.33). Catalysed by type II pantothenate kinase: 119329257, 119337615.
* Leukotriene B4 <=> Leukotriene A4. Leukotriene A4 + H2O <=> Leukotriene B4 (R03057, EC 3.3.2.6). Catalysed by leukotriene-A4 hydrolase: 119303794, 119312493.
* 3-Mercaptolactate <=> Mercaptopyruvate. 3-Mercaptolactate + NAD+ <=> Mercaptopyruvate + NADH + H+ (R03104, EC 1.1.1.27). Catalysed by L-lactate dehydrogenase: 119314858, 119323214, 119328302, 119340369, 119340542, 119349461, 119358832, 119367127.
* Kaempferol <=> Dihydrokaempferol. Dihydrokaempferol + 2-Oxoglutarate + Oxygen <=> Kaempferol + Succinate + CO2 + H2O (R03126, EC 1.14.20.6). Catalysed by flavonol synthase: 119294168, 119304118, 119318079, FLS1.
* O-Acetyl-L-homoserine <=> L-Cystathionine. O-Acetyl-L-homoserine + L-Cysteine <=> L-Cystathionine + Acetate (R03217, EC 2.5.1.48). Catalysed by cystathionine gamma-synthase: 119285889, 119296170, 119343815, 119344617, 119344680, 119345168, 119346144, 119347801, 119357507, 119367033, 119367034, 119367037, 119367040.
* 4-Trimethylammoniobutanal <=> 4-Trimethylammoniobutanoate. 4-Trimethylammoniobutanal + NAD+ + H2O <=> 4-Trimethylammoniobutanoate + NADH + H+ (R03283, EC 1.2.1.3). Catalysed by aldehyde dehydrogenase (NAD+): 119286492, 119294514, 119295284, 119300762, 119308143, 119317282, 119319575, 119323793, 119324217, 119329488, 119337792, 119355916, 119365057; aldehyde dehydrogenase family 7 member A1: 119301583, 119309456.
* 1D-myo-Inositol 3,4,5,6-tetrakisphosphate <=> 1D-myo-Inositol 1,3,4,5,6-pentakisphosphate. ATP + 1D-myo-Inositol 3,4,5,6-tetrakisphosphate <=> ADP + 1D-myo-Inositol 1,3,4,5,6-pentakisphosphate (R03479, EC 2.7.1.134). Catalysed by inositol-1,3,4-trisphosphate 5/6-kinase / inositol-tetrakisphosphate 1-kinase: 119273184, 119285016, 119286627, 119286815, 119291113, 119294902, 119333438, 119337486, 119338367, 119348963.
* 2-Hydroxyglutarate <=> 2-Oxoglutarate. 2-Hydroxyglutarate + FAD <=> 2-Oxoglutarate + FADH2 (R03534, EC 1.1.99.2). Catalysed by 2-hydroxyglutarate dehydrogenase: 119269333, 119277332.
* 3'-AMP <=> Adenosine. 3'-AMP + H2O <=> Adenosine + Orthophosphate (R01562, EC 3.1.3.6). Catalysed by 5'/3'-nucleotidase: 119268672, 119276568, 119315373, 119323337.
* 3'-UMP <=> Uridine. 3'-UMP + H2O <=> Uridine + Orthophosphate (R01877, EC 3.1.3.6). Catalysed by 5'/3'-nucleotidase: 119268672, 119276568, 119315373, 119323337.
* Cyanate <=> Carbamate. Cyanate + H+ + HCO3- <=> CO2 + Carbamate (R03546, EC 4.2.1.104). Catalysed by cyanate lyase: 119288506, 119293960, 119321056.
* Carbamate <=> Carbamoyl phosphate. ATP + Carbamate <=> ADP + Carbamoyl phosphate (R01395, EC 6.3.5.5). Catalysed by carbamoyl-phosphate synthase large subunit: 119268225, 119276119; carbamoyl-phosphate synthase small subunit: 119301035, 119308552.
* L-Selenocysteine <=> L-Alanine + Hydrogen selenide. L-Selenocysteine + Reduced acceptor <=> Hydrogen selenide + L-Alanine + Acceptor (R03599, EC 4.4.1.16). Catalysed by cysteine desulfurase / selenocysteine lyase: 119286267, 119295508.
* (9Z,11E)-(13S)-13-Hydroperoxyoctadeca-9,11-dienoic acid <=> Linoleate. Linoleate + Oxygen <=> (9Z,11E)-(13S)-13-Hydroperoxyoctadeca-9,11-dienoic acid (R03626, EC 1.13.11.12). Catalysed by lipoxygenase: 119275272, 119284545, 119291638, 119298757, 119304175, 119307007, 119316472, 119324206, 119331583, 119339070, 119341611, 119357938, 119364412.
* Linoleate <=> Phosphatidylcholine. Phosphatidylcholine + H2O <=> 1-Acyl-sn-glycero-3-phosphocholine + Linoleate (R07064, EC 3.1.1.4). Catalysed by secretory phospholipase A2: 119286921, 119294787; TAG lipase / steryl ester hydrolase / phospholipase A2 / LPA acyltransferase: 119269081, 119277071, 119303738, 119312420.
* Glutaminyl-tRNA <=> L-Glutamine. ATP + L-Glutamine + tRNA(Gln) <=> AMP + Diphosphate + Glutaminyl-tRNA (R03652, EC 6.1.1.18). Catalysed by glutaminyl-tRNA synthetase: 119267250, 119275130, 119307704.
* Aminoacetone <=> Methylglyoxal. Aminoacetone + H2O + Oxygen <=> Methylglyoxal + Ammonia + Hydrogen peroxide (R02529, EC 1.4.3.21). Catalysed by primary-amine oxidase: 119284637, 119292832, 119353081, 119355470, 119362157, 119364598.
* Phylloquinone <=> Phylloquinol. Phylloquinone + NADH + H+ <=> Phylloquinol + NAD+ (R03816, EC 1.6.5.2). Catalysed by NAD(P)H dehydrogenase (quinone): 119269233, 119277232, 119285291, 119285790, 119290806, 119303130, 119311808, 119330690, 119331685, 119332101, 119339121, 119340980, 119348876, 119353433, 119359030, 119359403, 119359404, 119362571.
* Tryparedoxin <=> Tryparedoxin disulfide. 2'-Deoxyribonucleoside diphosphate + Tryparedoxin disulfide + H2O <=> Ribonucleoside diphosphate + Tryparedoxin (R08363, EC 1.17.4.1). Catalysed by ribonucleoside-diphosphate reductase subunit M1: 119318408, 119323951, 119327936, 119336372; ribonucleoside-diphosphate reductase subunit M2: 119328482, 119336449.
* Protein lysine <=> Protein N6-methyl-L-lysine. Protein lysine + S-Adenosyl-L-methionine <=> Protein N6-methyl-L-lysine + S-Adenosyl-L-homocysteine (R03875, EC 2.1.1.354, 2.1.1.355, 2.1.1.356, 2.1.1.357, 2.1.1.368, 2.1.1.369, 2.1.1.60). Catalysed by [histone H3]-lysine9 N-trimethyltransferase EHMT: 119270185, 119270279, 119272931, 119278253, 119279960, 119279961, 119285308, 119293736, 119301344, 119301379, 119308903, 119309055, 119318206, 119341542, 119354419, 119357594, 119360691, 119363575; [histone H3]-lysine4/36 N-trimethyltransferase SMYD: 119286932, 119294774; [histone H3]-lysine27 N-trimethyltransferase EZH2: 119285509, 119296293, 119332633, 119335528; [histone H3]-lysine36 N-dimethyltransferase SETMAR: 119269159, SDG20 (119277148); calmodulin-lysine N-methyltransferase: 119285093, 119291018; [histone H3]-lysine4 N-trimethyltransferase ATXR3: 119328982, 119336599; [histone H3]-lysine9 N-dimethyltransferase: 119269346, 119277343, 119281805, 119284650, 119284655, 119289024, 119291505, 119348763, 119349242; [histone H3]-lysine27 N-methyltransferase: 119270652, 119280280, 119314458, 119326748, 119339257, 119343748, 119343749, 119343871, 119343872, 119366085.
* Protein N6-methyl-L-lysine <=> Protein N6,N6-dimethyl-L-lysine. S-Adenosyl-L-methionine + Protein N6-methyl-L-lysine <=> S-Adenosyl-L-homocysteine + Protein N6,N6-dimethyl-L-lysine (R04866, EC 2.1.1.354, 2.1.1.355, 2.1.1.356, 2.1.1.357, 2.1.1.368, 2.1.1.60). Catalysed by [histone H3]-lysine9 N-trimethyltransferase EHMT: 119270185, 119270279, 119272931, 119278253, 119279960, 119279961, 119285308, 119293736, 119301344, 119301379, 119308903, 119309055, 119318206, 119341542, 119354419, 119357594, 119360691, 119363575; [histone H3]-lysine4/36 N-trimethyltransferase SMYD: 119286932, 119294774; [histone H3]-lysine27 N-trimethyltransferase EZH2: 119285509, 119296293, 119332633, 119335528; [histone H3]-lysine36 N-dimethyltransferase SETMAR: 119269159, SDG20; calmodulin-lysine N-methyltransferase: 119285093, 119291018; [histone H3]-lysine4 N-trimethyltransferase ATXR3: 119328982, 119336599; [histone H3]-lysine9 N-dimethyltransferase: 119269346, 119277343, 119281805, 119284650, 119284655, 119289024, 119291505, 119348763, 119349242.
* Protein N6,N6-dimethyl-L-lysine <=> Protein N6,N6,N6-trimethyl-L-lysine. S-Adenosyl-L-methionine + Protein N6,N6-dimethyl-L-lysine <=> S-Adenosyl-L-homocysteine + Protein N6,N6,N6-trimethyl-L-lysine (R04867, EC 2.1.1.354, 2.1.1.355, 2.1.1.356, 2.1.1.60). Catalysed by [histone H3]-lysine9 N-trimethyltransferase EHMT: 119270185, 119270279, 119272931, 119278253, 119279960, 119279961, 119285308, 119293736, 119301344, 119301379, 119308903, 119309055, 119318206, 119341542, 119354419, 119357594, 119360691, 119363575; [histone H3]-lysine4/36 N-trimethyltransferase SMYD: 119286932, 119294774; [histone H3]-lysine27 N-trimethyltransferase EZH2: 119285509, 119296293, 119332633, 119335528; calmodulin-lysine N-methyltransferase: 119285093, 119291018; [histone H3]-lysine4 N-trimethyltransferase ATXR3: 119328982, 119336599.
* Glutaminyl-tRNA <=> L-Glutamyl-tRNA(Gln). Glutaminyl-tRNA + L-Glutamate + Orthophosphate + ADP <=> L-Glutamyl-tRNA(Gln) + L-Glutamine + ATP + H2O (R03905, EC 6.3.5.7). Catalysed by aspartyl-tRNA(Asn)/glutamyl-tRNA(Gln) amidotransferase subunit A: 119356877, 119366125; aspartyl-tRNA(Asn)/glutamyl-tRNA(Gln) amidotransferase subunit B: 119315086, 119322847, 119354725, 119363892; aspartyl-tRNA(Asn)/glutamyl-tRNA(Gln) amidotransferase subunit C: 119302984, 119311658.
* 1,4-beta-D-Xylan <=> UDP-D-xylose. UDP-D-xylose + 1,4-beta-D-Xylan <=> UDP + 1,4-beta-D-Xylan (R03928, EC 2.4.2.24). Catalysed by 1,4-beta-D-xylan synthase: 119300143, 119307835.
* 3'-CMP <=> Cytidine. 3'-CMP + H2O <=> Cytidine + Orthophosphate (R02370, EC 3.1.3.6). Catalysed by 5'/3'-nucleotidase: 119268672, 119276568, 119315373, 119323337.
* 3-Hydroxyisovaleryl-CoA <=> 3-Methylcrotonyl-CoA. 3-Hydroxyisovaleryl-CoA <=> 3-Methylcrotonyl-CoA + H2O (R04137, EC 4.2.1.17). Catalysed by enoyl-CoA hydratase: 119285498, 119296315.
* Globoside <=> alpha-D-Galactosyl-(1->4)-beta-D-galactosyl-(1->4)-beta-D-glucosyl-(1<->1)-ceramide. alpha-D-Galactosyl-(1->4)-beta-D-galactosyl-(1->4)-beta-D-glucosyl-(1<->1)-ceramide + N-Acetyl-D-galactosamine <=> Globoside + H2O (R04184, EC 3.2.1.52). Catalysed by hexosaminidase: 119269908, 119277914, 119279607, 119284957, 119291182, 119318387, 119344000, 119359194, 119360858, 119367595.
* alpha-D-Galactosyl-(1->4)-beta-D-galactosyl-(1->4)-beta-D-glucosyl-(1<->1)-ceramide <=> Lactosylceramide. alpha-D-Galactosyl-(1->4)-beta-D-galactosyl-(1->4)-beta-D-glucosyl-(1<->1)-ceramide + H2O <=> D-Galactose + Lactosylceramide (R03618, EC 3.2.1.22). Catalysed by alpha-galactosidase: 119270187, 119270198, 119296811, 119296812, 119301191, 119305014, 119305015, 119308730, 119334252, 119334274, 119353282, 119362405.
* (2S,3S)-3-Hydroxy-2-methylbutanoyl-CoA <=> 2-Methylbut-2-enoyl-CoA. (2S,3S)-3-Hydroxy-2-methylbutanoyl-CoA <=> 2-Methylbut-2-enoyl-CoA + H2O (R04204, EC 4.2.1.17). Catalysed by enoyl-CoA hydratase: 119285498, 119296315.
* 2-Methylbut-2-enoyl-CoA <=> (S)-2-Methylbutanoyl-CoA. (S)-2-Methylbutanoyl-CoA + Acceptor <=> 2-Methylbut-2-enoyl-CoA + Reduced acceptor (R03172, EC 1.3.8.7). Catalysed by acyl-CoA dehydrogenase: 119353309, 119362449.
* 2-Aminoethylphosphonate <=> CMP-2-aminoethylphosphonate. CTP + 2-Aminoethylphosphonate <=> Diphosphate + CMP-2-aminoethylphosphonate (R04247, EC 2.7.7.14). Catalysed by ethanolamine-phosphate cytidylyltransferase: 119269614, 119277630, 119286245, 119295526, 119300921, 119308442.
* CMP-2-aminoethylphosphonate <=> Diacylglyceryl-2-aminoethylphosphonate. CMP-2-aminoethylphosphonate + 1,2-Diacyl-sn-glycerol <=> CMP + Diacylglyceryl-2-aminoethylphosphonate (R04920, EC 2.7.8.1). Catalysed by ethanolaminephosphotransferase: 119314567, 119322749, 119328822, 119337067.
* O-1-Alk-1-enyl-2-acyl-sn-glycero-3-phosphoethanolamine <=> 1-Alkenyl-2-acylglycerol. O-1-Alk-1-enyl-2-acyl-sn-glycero-3-phosphoethanolamine + H2O <=> 1-Alkenyl-2-acylglycerol + Ethanolamine phosphate (R07381, EC 3.1.4.3). Catalysed by phospholipase C: 119267032, 119270533, 119272866, 119274842, 119278682, 119280166, 119287138, 119287620, 119294558, 119303918, 119312602.
* O-1-Alk-1-enyl-2-acyl-sn-glycero-3-phosphoethanolamine <=> 1-Alkenyl-2-acylglycerol. O-1-Alk-1-enyl-2-acyl-sn-glycero-3-phosphoethanolamine + CMP <=> 1-Alkenyl-2-acylglycerol + CDP-ethanolamine (R07384, EC 2.7.8.1). Catalysed by ethanolaminephosphotransferase: 119314567, 119322749, 119328822, 119337067.
* O-1-Alk-1-enyl-2-acyl-sn-glycero-3-phosphoethanolamine <=> 2-Acyl-1-(1-alkenyl)-sn-glycero-3-phosphate. O-1-Alk-1-enyl-2-acyl-sn-glycero-3-phosphoethanolamine + H2O <=> 2-Acyl-1-(1-alkenyl)-sn-glycero-3-phosphate + Ethanolamine (R07385, EC 3.1.4.4). Catalysed by phospholipase D1/2: 119267398, 119272441, 119275287, 119276493, 119289283, 119290192, 119292258, 119294194, 119297393, 119298455, 119301482, 119302716, 119305621, 119309295, 119311395, 119312754, 119317231, 119318954, 119325128, 119328254, 119331092, 119332315, 119332729, 119335941, 119340503, 119340745, 119341502, 119341936, 119349274, 119349361, 119365711.
* Phosphatidylinositol-3,4,5-trisphosphate <=> 1-Phosphatidyl-D-myo-inositol 4,5-bisphosphate. Phosphatidylinositol-3,4,5-trisphosphate + H2O <=> 1-Phosphatidyl-D-myo-inositol 4,5-bisphosphate + Orthophosphate (R04513, EC 3.1.3.67). Catalysed by phosphatidylinositol-3,4,5-trisphosphate 3-phosphatase and dual-specificity protein phosphatase PTEN: 119302315, 119307988.
* D-Galactosyl-N-acetyl-D-galactosaminyl-(N-acetylneuraminyl)-D-galactosyl-D-glucosylceramide <=> N-Acetyl-D-galactosaminyl-(N-acetylneuraminyl)-D-galactosyl-D-glucosylceramide. D-Galactosyl-N-acetyl-D-galactosaminyl-(N-acetylneuraminyl)-D-galactosyl-D-glucosylceramide + H2O <=> N-Acetyl-D-galactosaminyl-(N-acetylneuraminyl)-D-galactosyl-D-glucosylceramide + D-Galactose (R04633, EC 3.2.1.23). Catalysed by beta-galactosidase: 119288626, 119349209.
* N-Acetyl-D-galactosaminyl-(N-acetylneuraminyl)-D-galactosyl-D-glucosylceramide <=> GM3. N-Acetyl-D-galactosaminyl-(N-acetylneuraminyl)-D-galactosyl-D-glucosylceramide + H2O <=> GM3 + N-Acetyl-D-galactosamine (R04586, EC 3.2.1.52). Catalysed by hexosaminidase: 119269908, 119277914, 119279607, 119284957, 119291182, 119318387, 119344000, 119359194, 119360858, 119367595.
* 5-Hydroxyindoleacetaldehyde <=> 5-Hydroxyindoleacetate. 5-Hydroxyindoleacetaldehyde + NAD+ + H2O <=> 5-Hydroxyindoleacetate + H+ + NADH (R04903, EC 1.2.1.3). Catalysed by aldehyde dehydrogenase (NAD+): 119286492, 119294514, 119295284, 119300762, 119308143, 119317282, 119319575, 119323793, 119324217, 119329488, 119337792, 119355916, 119365057; aldehyde dehydrogenase family 7 member A1: 119301583, 119309456.
* 5-Hydroxykynurenamine <=> 5-Hydroxykynurenine. 5-Hydroxykynurenamine + CO2 <=> 5-Hydroxykynurenine (R04909, EC 4.1.1.28). Catalysed by aromatic-L-amino-acid/L-tryptophan decarboxylase: 119270969, 119272440, 119272443, 119272550, 119279789, 119280487, 119281836, 119289785, 119294315, 119294322, 119294339, 119300823, 119301313, 119301322, 119308289, 119331582, 119331801, 119343285, 119343286, 119344493, 119356858, 119356859, 119358473, 119366655, 119368619, 119368620.
* L-Selenocysteine <=> L-Selenocystathionine. O-Phosphorylhomoserine + L-Selenocysteine <=> L-Selenocystathionine + Orthophosphate (R04944, EC 2.5.1.48). Catalysed by cystathionine gamma-synthase: 119285889, 119296170, 119343815, 119344617, 119344680, 119345168, 119346144, 119347801, 119357507, 119367033, 119367034, 119367037, 119367040.
* L-Selenocystathionine <=> Selenohomocysteine. L-Selenocystathionine + H2O <=> Selenohomocysteine + Ammonia + Pyruvate (R04941, EC 4.4.1.13). Catalysed by cysteine-S-conjugate beta-lyase: 119330883, 119339932.
* Selenohomocysteine <=> L-Selenomethionine. Selenohomocysteine + 5-Methyltetrahydropteroyltri-L-glutamate <=> L-Selenomethionine + Tetrahydropteroyltri-L-glutamate (R09365, EC 2.1.1.14). Catalysed by 5-methyltetrahydropteroyltriglutamate--homocysteine methyltransferase: 119287143, 119294549, 119298863, 119307137.
* L-Selenomethionine <=> Methaneselenol. L-Selenomethionine + H2O <=> Methaneselenol + Ammonia + 2-Oxobutanoate (R04770, EC 4.4.1.11). Catalysed by methionine-gamma-lyase: 119271774, 119284317, 119336475.
* L-Selenomethionine <=> Se-Methylselenomethionine. S-Adenosyl-L-methionine + L-Selenomethionine <=> S-Adenosyl-L-homocysteine + Se-Methylselenomethionine (R04772, EC 2.1.1.12). Catalysed by methionine S-methyltransferase: 119310317, 119315685, 119327467, 119358163.
* L-Selenomethionine <=> Selenomethionyl-tRNA(Met). ATP + L-Selenomethionine + tRNA(Met) <=> AMP + Diphosphate + Selenomethionyl-tRNA(Met) (R04773, EC 6.1.1.10). Catalysed by methionyl-tRNA synthetase: 119284874, 119284934, 119291202, 119291259, 119299492, 119307610, 119331093, 119338777.
* L-Selenocysteine <=> L-Selenocystathionine. O-Succinyl-L-homoserine + L-Selenocysteine <=> L-Selenocystathionine + Succinate (R04946, EC 2.5.1.48). Catalysed by cystathionine gamma-synthase: 119285889, 119296170, 119343815, 119344617, 119344680, 119345168, 119346144, 119347801, 119357507, 119367033, 119367034, 119367037, 119367040.
* GA1 <=> GA2. GA1 + H2O <=> GA2 + D-Galactose (R05112, EC 3.2.1.23). Catalysed by beta-galactosidase: 119288626, 119349209.
* GA2 <=> Lactosylceramide. GA2 + H2O <=> Lactosylceramide + N-Acetyl-D-galactosamine (R03492, EC 3.2.1.52). Catalysed by hexosaminidase: 119269908, 119277914, 119279607, 119284957, 119291182, 119318387, 119344000, 119359194, 119360858, 119367595.
* Guanosine 3'-phosphate <=> Guanosine. Guanosine 3'-phosphate + H2O <=> Guanosine + Orthophosphate (R02148, EC 3.1.3.6). Catalysed by 5'/3'-nucleotidase: 119268672, 119276568, 119315373, 119323337.
* trans-3-Chloroacrylic acid <=> trans-3-Chloroallyl aldehyde. trans-3-Chloroallyl aldehyde + H2O <=> trans-3-Chloroacrylic acid + 2 H+ (R05237, EC 1.2.1.3). Catalysed by aldehyde dehydrogenase (NAD+): 119286492, 119294514, 119295284, 119300762, 119308143, 119317282, 119319575, 119323793, 119324217, 119329488, 119337792, 119355916, 119365057.
* trans-3-Chloroallyl aldehyde <=> trans-3-Chloro-2-propene-1-ol. trans-3-Chloro-2-propene-1-ol + NAD+ <=> trans-3-Chloroallyl aldehyde + NADH + H+ (R05233, EC 1.1.1.1). Catalysed by alcohol dehydrogenase: 119317235, 119319151, 119323701, 119361753; S-(hydroxymethyl)glutathione dehydrogenase / alcohol dehydrogenase: 119287691, 119287693, 119291719, 119291720, 119318496, 119324350, 119349959, 119359150, 119362938.
* cis-3-Chloroacrylic acid <=> cis-3-Chloroallyl aldehyde. cis-3-Chloroallyl aldehyde + H2O <=> cis-3-Chloroacrylic acid + 2 H+ (R05238, EC 1.2.1.3). Catalysed by aldehyde dehydrogenase (NAD+): 119286492, 119294514, 119295284, 119300762, 119308143, 119317282, 119319575, 119323793, 119324217, 119329488, 119337792, 119355916, 119365057.
* cis-3-Chloroallyl aldehyde <=> cis-3-Chloro-2-propene-1-ol. cis-3-Chloro-2-propene-1-ol + NAD+ <=> cis-3-Chloroallyl aldehyde + NADH + H+ (R05234, EC 1.1.1.1). Catalysed by alcohol dehydrogenase: 119317235, 119319151, 119323701, 119361753; S-(hydroxymethyl)glutathione dehydrogenase / alcohol dehydrogenase: 119287691, 119287693, 119291719, 119291720, 119318496, 119324350, 119349959, 119359150, 119362938.
* Chloroacetic acid <=> Chloroacetaldehyde. Chloroacetaldehyde + NAD+ + H2O <=> Chloroacetic acid + NADH + H+ (R05286, EC 1.2.1.3). Catalysed by aldehyde dehydrogenase (NAD+): 119286492, 119294514, 119295284, 119300762, 119308143, 119317282, 119319575, 119323793, 119324217, 119329488, 119337792, 119355916, 119365057.
* cis-2-Chloro-4-carboxymethylenebut-2-en-1,4-olide <=> 2-Chloromaleylacetate. cis-2-Chloro-4-carboxymethylenebut-2-en-1,4-olide + H2O <=> 2-Chloromaleylacetate (R05511, EC 3.1.1.45). Catalysed by carboxymethylenebutenolidase: 119267137, 119274970, 119280497, 119345106, 119361849.
* 1-Phosphatidyl-1D-myo-inositol 3,5-bisphosphate <=> 1-Phosphatidyl-1D-myo-inositol 3-phosphate. ATP + 1-Phosphatidyl-1D-myo-inositol 3-phosphate <=> ADP + 1-Phosphatidyl-1D-myo-inositol 3,5-bisphosphate (R05802, EC 2.7.1.150). Catalysed by 1-phosphatidylinositol-3-phosphate 5-kinase: 119269768, 119277774, 119285891, 119296046, 119301514, 119309352, 119328556, 119331733, 119333312, 119338298, 119340466, 119340770, 119353996, 119357331, 119363190, 119366638.
* L-Allothreonine <=> Glycine. L-Allothreonine <=> Glycine + Acetaldehyde (R06171, EC 4.1.2.48). Catalysed by threonine aldolase: 119292085, 119294206, 119304171, 119304181, 119355862, 119365006, 119365316.
* Kaempferol <=> Quercetin. Kaempferol + [Reduced NADPH---hemoprotein reductase] + Oxygen <=> Quercetin + [Oxidized NADPH---hemoprotein reductase] + H2O (R06538, EC 1.14.14.82). Catalysed by flavonoid 3'-monooxygenase: 119295285, 119319554, 119322175, 119329613, 119338089, 119349858, 119366542.
* (-)-Epicatechin <=> Cyanidin. (-)-Epicatechin + 2 NADP+ <=> Cyanidin + 2 NADPH + H+ (R06542, EC 1.3.1.77). Catalysed by anthocyanidin reductase: 119273584, 119340433, 119343101, 119343446, 119344362, 119344363, 119344594, 119345496, 119348096, 119348639, 119352459, 119356613, 119356614, 119356615, 119356617, 119356618, 119356619, 119356622, 119356623, 119356625, 119356627, 119357206, 119357207, 119358703, 119361244, 119365826, 119365829, 119365830, 119365831, 119365832, 119365836, 119365837, 119366539, 119366540, 119368461.
* Cyanidin <=> Leucocyanidin. Cyanidin + Succinate + CO2 + 2 H2O <=> Leucocyanidin + 2-Oxoglutarate + Oxygen + H+ (R05036, EC 1.14.20.4). Catalysed by anthocyanidin synthase: 119314263, 119324987, 119368967.
* Leucocyanidin <=> Taxifolin. Leucocyanidin + NADP+ <=> Taxifolin + NADPH + H+ (R03636, EC 1.1.1.219). Catalysed by bifunctional dihydroflavonol 4-reductase/flavanone 4-reductase: 119268458, 119276348.
* Leucocyanidin <=> Taxifolin. Leucocyanidin + 2-Oxoglutarate + Oxygen <=> Taxifolin + Succinate + CO2 + H2O (R05723, EC 1.14.20.4). Catalysed by anthocyanidin synthase: 119314263, 119324987, 119368967.
* 9(10)-EpOME <=> Linoleate. Linoleate + Oxygen + NADPH + H+ <=> 9(10)-EpOME + NADP+ + H2O (R07055, EC 1.14.14.1). Catalysed by cytochrome P450 family 3 subfamily A: 119344950.
* 12(13)-EpOME <=> Linoleate. Linoleate + Oxygen + NADPH + H+ <=> 12(13)-EpOME + NADP+ + H2O (R07056, EC 1.14.14.1). Catalysed by cytochrome P450 family 3 subfamily A: 119344950.
* 1-(1-Alkenyl)-sn-glycero-3-phosphoethanolamine <=> O-1-Alk-1-enyl-2-acyl-sn-glycero-3-phosphoethanolamine. O-1-Alk-1-enyl-2-acyl-sn-glycero-3-phosphoethanolamine + H2O <=> 1-(1-Alkenyl)-sn-glycero-3-phosphoethanolamine + Carboxylate (R07379, EC 3.1.1.4). Catalysed by secretory phospholipase A2: 119286921, 119294787; TAG lipase / steryl ester hydrolase / phospholipase A2 / LPA acyltransferase: 119269081, 119277071, 119303738, 119312420.
* 3-Dehydroteasterone <=> Teasterone. Teasterone <=> 3-Dehydroteasterone (R07444, EC 1.14.-.-). Catalysed by steroid 3-oxidase: 119267182, 119275034.
* Cathasterone <=> 6-Oxocampestanol. 6-Oxocampestanol + Oxygen + NADPH <=> Cathasterone + NADP+ + H2O (R07430, EC 1.14.13.-). Catalysed by steroid 22S-hydroxylase: 119273638, 119285031, 119291093.
* Campestanol <=> 6-Deoxocathasterone. Campestanol + Oxygen + [Reduced NADPH---hemoprotein reductase] <=> 6-Deoxocathasterone + [Oxidized NADPH---hemoprotein reductase] + H2O (R07454, EC 1.14.14.178). Catalysed by steroid 22S-hydroxylase: 119273638, 119285031, 119291093; steroid 22S-hydroxylase: 119355441, 119364561.
* Typhasterol <=> Castasterone. Typhasterol + NADPH + H+ + Oxygen <=> Castasterone + NADP+ + H2O (R07470, EC 1.14.-.-). Catalysed by typhasterol/6-deoxotyphasterol 2alpha-hydroxylase: 119301573, 119309386, 119309437, 119309438, 119350147, 119356251, 119368219.
* 4-Fluoromuconolactone <=> 2-Maleylacetate. 4-Fluoromuconolactone + H2O <=> 2-Maleylacetate + Hydrofluoric acid (R08121, EC 3.1.1.45). Catalysed by carboxymethylenebutenolidase: 119267137, 119274970, 119280497, 119345106, 119361849.
* N-Acetyl-D-galactosamine <=> N-Acetyl-alpha-D-galactosamine 1-phosphate. N-Acetyl-D-galactosamine + ATP <=> N-Acetyl-alpha-D-galactosamine 1-phosphate + ADP (R08967, EC 2.7.1.157). Catalysed by N-acetylgalactosamine kinase: 119283917, 119287582, 119312655.
* 7(1)-Hydroxychlorophyll a <=> Chlorophyll b. 7(1)-Hydroxychlorophyll a + NAD+ <=> Chlorophyll b + NADH + H+ (R09069, EC 1.1.1.294). Catalysed by chlorophyll(ide) b reductase: 119267657, 119275530, 119286847, 119287150, 119324373.
* Chlorophyll b <=> Chlorophyllide b. Chlorophyllide b + Phytyl diphosphate <=> Chlorophyll b + Diphosphate (R09067, EC 2.5.1.62). Catalysed by chlorophyll/bacteriochlorophyll a synthase: 119276180, 119340167.
* Chlorophyll b <=> Chlorophyllide b. Chlorophyll b + H2O <=> Chlorophyllide b + Phytol (R09068, EC 3.1.1.14). Catalysed by chlorophyllase: 119267169, 119275018, 119302851, 119310060, 119311545, 119314261, 119315090, 119324830, 119325076.
* 7(1)-Hydroxychlorophyll a <=> Chlorophyll b. 7(1)-Hydroxychlorophyll a + NADP+ <=> Chlorophyll b + NADPH + H+ (R09070, EC 1.1.1.294). Catalysed by chlorophyll(ide) b reductase: 119267657, 119275530, 119286847, 119287150, 119324373.
* 7(1)-Hydroxychlorophyll a <=> Chlorophyll a. 7(1)-Hydroxychlorophyll a + 2 Reduced ferredoxin + 2 H+ <=> Chlorophyll a + 2 Oxidized ferredoxin + H2O (R09071, EC 1.17.7.2). Catalysed by 7-hydroxymethyl chlorophyll a reductase: 119277730, 119341512.
* Links Long-chain acyl-CoA and CoA. Long-chain acyl-CoA + H2O <=> Long-chain fatty acid + CoA (R09450, EC 3.1.2.2). Catalysed by acyl-coenzyme A thioesterase 1/2/4: 119356108, 119365248.
* Leukotriene C4 <=> Leukotriene D4. Leukotriene C4 + H2O <=> Leukotriene D4 + L-Glutamate (R09875, EC 3.4.19.14). Catalysed by gamma-glutamyltranspeptidase / glutathione hydrolase / leukotriene-C4 hydrolase: 119266988, 119271881, 119274787, 119355356, 119364479.
* Linamarin <=> Acetone cyanohydrin. Linamarin + H2O <=> Acetone cyanohydrin + beta-D-Glucose (R10040, EC 3.2.1.21). Catalysed by beta-glucosidase: 119267865, 119269356, 119269865, 119270226, 119270234, 119270235, 119272887, 119272888, 119275636, 119275733, 119277353, 119277355, 119277872, 119278302, 119278304, 119279704, 119284910, 119291226, 119296284, 119297635, 119299765, 119302258, 119302259, 119302261, 119303146, 119306763, 119310223, 119310838, 119311081, 119311082, 119311084, 119311085, 119311086, 119311087, 119311088, 119311826, 119328597, 119328730, 119329931, 119330163, 119336075, 119336572, 119336893, 119337531, 119352227, 119352228, 119357176, 119358422, 119359610, 119361508, 119362317, 119366130, 119366462, 119366463, 119366464, 119367938; beta-glucosidase: 119269156, 119272142, 119281196, 119281598, 119297999, 119303137, 119303138, 119303141, 119303143, 119303145, 119311817, 119311820, 119311822, 119311823, 119311825, 119346478, 119356585, 119357117, 119366393, 119368443; beta-glucosidase: 119270833, 119271645, 119274255, 119276547, 119280541, 119286939, 119286941, 119294765, 119294767, 119330319, 119338080, 119346981, 119353511, 119355875, 119355877, 119355878, 119357443, 119360868, 119361886, 119362681, 119365019, 119365020.
* Very-long-chain (3R)-3-hydroxyacyl-CoA <=> Very-long-chain 3-oxoacyl-CoA. Very-long-chain (3R)-3-hydroxyacyl-CoA + NADP+ <=> Very-long-chain 3-oxoacyl-CoA + NADPH + H+ (R10826, EC 1.1.1.330). Catalysed by 17beta-estradiol 17-dehydrogenase / very-long-chain 3-oxoacyl-CoA reductase: 119273070, 119273071, 119282105, 119283990, 119284182, 119285209, 119289674, 119289676, 119292739, 119297535, 119310868, 119317010, 119321230, 119322860, 119327525, 119331372, 119332537, 119334240, 119334323, 119334680, 119335121, 119335924, 119336116, 119336165, 119338769, 119339549, 119340203, 119341147, 119352090, 119352955, 119359631, 119359632, 119361260, 119367964, 119367965.
* Very-long-chain (3R)-3-hydroxyacyl-CoA <=> Very-long-chain trans-2,3-dehydroacyl-CoA. Very-long-chain (3R)-3-hydroxyacyl-CoA <=> Very-long-chain trans-2,3-dehydroacyl-CoA + H2O (R10827, EC 4.2.1.134). Catalysed by very-long-chain (3R)-3-hydroxyacyl-CoA dehydratase: 119266979, 119270784, 119271155, 119274775, 119274778, 119278998, 119280820, 119282510, 119316030, 119325556, 119347549.
* 1-Phosphatidyl-1D-myo-inositol 3,5-bisphosphate <=> 1-Phosphatidyl-1D-myo-inositol 5-phosphate. 1-Phosphatidyl-1D-myo-inositol 3,5-bisphosphate + H2O <=> 1-Phosphatidyl-1D-myo-inositol 5-phosphate + Orthophosphate (R10928, EC 3.1.3.95). Catalysed by myotubularin-related protein 1/2: 119272138, 119327835, 119336137.
* (S)-2-Aminobutanoate <=> 2-Oxobutanoate. (S)-2-Aminobutanoate + 2-Oxoglutarate <=> 2-Oxobutanoate + L-Glutamate (R10991, EC 2.6.1.42). Catalysed by branched-chain amino acid aminotransferase: 119274910, 119285012, 119291115, 119292152, 119304243, 119338670, 119356096, 119365238.
* (S)-2-Aminobutanoate <=> 2-Oxobutanoate. L-Alanine + 2-Oxobutanoate <=> Pyruvate + (S)-2-Aminobutanoate (R10992, EC 2.6.1.44). Catalysed by alanine-glyoxylate transaminase / (R)-3-amino-2-methylpropionate-pyruvate transaminase: 119283776, 119284591, 119291579, 119296203, 119348682.
